A KEGG organism pathway
Organism: Flavobacterium covae (Prokaryotes > Bacteria > Bacteroidota > Flavobacterium) (part 4 of 5)
Projected from a reference pathway through KEGG orthologs, so not all of it need apply to this organism.

Further reactions:
Phenylacetyl-CoA <=> 2-(1,2-Epoxy-1,2-dihydrophenyl)acetyl-CoA. Phenylacetyl-CoA + Oxygen + NADPH + H+ <=> 2-(1,2-Epoxy-1,2-dihydrophenyl)acetyl-CoA + H2O + NADP+ (R09838, EC 1.14.13.149). Catalysed by ring-1,2-phenylacetyl-CoA epoxidase subunit PaaE: AWN65_00395.
(3S)-3-Hydroxyadipyl-CoA <=> 3-Oxoadipyl-CoA. (3S)-3-Hydroxyadipyl-CoA + NAD+ <=> 3-Oxoadipyl-CoA + NADH + H+ (R06941, EC 1.1.1.157). Catalysed by 3-hydroxybutyryl-CoA dehydrogenase: AWN65_02485.
3-Oxoadipyl-CoA <=> Succinyl-CoA. Succinyl-CoA + Acetyl-CoA <=> CoA + 3-Oxoadipyl-CoA (R00829, EC 2.3.1.16). Catalysed by acetyl-CoA acyltransferase: AWN65_04130.
Coproporphyrin III <=> Fe-coproporphyrin III. Fe-coproporphyrin III + 2 H+ <=> Coproporphyrin III + Fe2+ (R11329, EC 4.99.1.9). Catalysed by protoporphyrin/coproporphyrin ferrochelatase: AWN65_13275.
(Z)-But-2-ene-1,2,3-tricarboxylate <=> (2S,3R)-3-Hydroxybutane-1,2,3-tricarboxylate. (2S,3R)-3-Hydroxybutane-1,2,3-tricarboxylate <=> (Z)-But-2-ene-1,2,3-tricarboxylate + H2O (R04425, EC 4.2.1.99). Catalysed by aconitate hydratase 2 / 2-methylisocitrate dehydratase: AWN65_09085.
L-Leucine <=> 4-Methyl-2-oxopentanoate. L-Leucine + 2-Oxoglutarate <=> 4-Methyl-2-oxopentanoate + L-Glutamate (R01090, EC 2.6.1.42). Catalysed by branched-chain amino acid aminotransferase: AWN65_07185, AWN65_08895, AWN65_09750.
4-Methyl-2-oxopentanoate + Thiamin diphosphate <=> 3-Methyl-1-hydroxybutyl-ThPP + CO2 (R07601, EC 1.2.4.4). Catalysed by 2-oxoisovalerate dehydrogenase E1 component: AWN65_05325.
3-Methyl-1-hydroxybutyl-ThPP + Enzyme N6-(lipoyl)lysine <=> [Dihydrolipoyllysine-residue (2-methylpropanoyl)transferase] S-(3-methylbutanoyl)dihydrolipoyllysine + Thiamin diphosphate (R07602, EC 1.2.4.4). Catalysed by 2-oxoisovalerate dehydrogenase E1 component: AWN65_05325.
3-Methylcrotonyl-CoA <=> 3-Methylglutaconyl-CoA. ATP + 3-Methylcrotonyl-CoA + HCO3- <=> ADP + Orthophosphate + 3-Methylglutaconyl-CoA (R04138, EC 6.4.1.4). Catalysed by 3-methylcrotonyl-CoA carboxylase beta subunit: AWN65_07490.
(S)-3-Hydroxy-3-methylglutaryl-CoA <=> Acetoacetate. (S)-3-Hydroxy-3-methylglutaryl-CoA <=> Acetyl-CoA + Acetoacetate (R01360, EC 4.1.3.4). Catalysed by hydroxymethylglutaryl-CoA lyase: AWN65_06755.
D-Glyceraldehyde 3-phosphate + Pyruvate <=> 1-Deoxy-D-xylulose 5-phosphate. Pyruvate + D-Glyceraldehyde 3-phosphate <=> 1-Deoxy-D-xylulose 5-phosphate + CO2 (R05636, EC 2.2.1.7). Catalysed by 1-deoxy-D-xylulose-5-phosphate synthase: AWN65_12570.
Oxaloacetate <=> L-Aspartate. L-Aspartate + 2-Oxoglutarate <=> Oxaloacetate + L-Glutamate (R00355, EC 2.6.1.1). Catalysed by aspartate aminotransferase: AWN65_01785, AWN65_06075.
Anthraniloyl-CoA <=> 2-Methylquinolin-4-ol. Anthraniloyl-CoA + 2 Malonyl-CoA <=> 2-Methylquinolin-4-ol + 3 CO2 + 3 CoA (R12049, EC 2.3.1.-). Catalysed by acyl carrier protein: AWN65_01125, AWN65_03040, AWN65_03105.
Indoleglycerol phosphate <=> Indole. Indoleglycerol phosphate <=> Indole + D-Glyceraldehyde 3-phosphate (R02340, EC 4.2.1.20). Catalysed by tryptophan synthase alpha chain: AWN65_05860; tryptophan synthase beta chain: AWN65_05855.
Acetate <=> Acetyl-CoA. ATP + Acetate + CoA <=> AMP + Diphosphate + Acetyl-CoA (R00235, EC 6.2.1.1). Catalysed by acetyl-CoA synthetase: AWN65_04920.
5,10-Methylenetetrahydrofolate <=> 5-Methyltetrahydrofolate. 5-Methyltetrahydrofolate + NAD+ <=> 5,10-Methylenetetrahydrofolate + NADH + H+ (R07168, EC 1.5.1.54). Catalysed by methylenetetrahydrofolate reductase (NADH): AWN65_11545.
2-Oxo-3-hydroxy-4-phosphobutanoate <=> O-Phospho-4-hydroxy-L-threonine. O-Phospho-4-hydroxy-L-threonine + 2-Oxoglutarate <=> 2-Oxo-3-hydroxy-4-phosphobutanoate + L-Glutamate (R05085, EC 2.6.1.52). Catalysed by phosphoserine aminotransferase: AWN65_06110.
3-Amino-2-oxopropyl phosphate <=> Pyridoxine phosphate. 3-Amino-2-oxopropyl phosphate + 1-Deoxy-D-xylulose 5-phosphate <=> Pyridoxine phosphate + Orthophosphate + 2 H2O (R05838, EC 2.6.99.2). Catalysed by pyridoxine 5-phosphate synthase: AWN65_12220.
Pyridoxine phosphate <=> Pyridoxal phosphate. Pyridoxine phosphate + Oxygen <=> Hydrogen peroxide + Pyridoxal phosphate (R00278, EC 1.4.3.5). Catalysed by pyridoxamine 5'-phosphate oxidase: AWN65_07295.
IMP <=> Inosine. IMP + H2O <=> Inosine + Orthophosphate (R01126, EC 3.1.3.5). Catalysed by 5'-nucleotidase: AWN65_03425; 5'/3'-nucleotidase: AWN65_11940.
AMP <=> Adenosine. AMP + H2O <=> Adenosine + Orthophosphate (R00183, EC 3.1.3.5). Catalysed by 5'-nucleotidase: AWN65_03425; 5'/3'-nucleotidase: AWN65_11940.
Inosine <=> Hypoxanthine. Inosine + Orthophosphate <=> Hypoxanthine + alpha-D-Ribose 1-phosphate (R01863, EC 2.4.2.1). Catalysed by purine-nucleoside phosphorylase: AWN65_05485.
Thiamin monophosphate <=> Thiamine. Thiamin monophosphate + H2O <=> Thiamine + Orthophosphate (R02135, EC 3.1.3.100). Catalysed by ribosome biogenesis GTPase / thiamine phosphate phosphatase: AWN65_02200.
Thiamine <=> Thiamin diphosphate. ATP + Thiamine <=> AMP + Thiamin diphosphate (R00619, EC 2.7.6.2). Catalysed by thiamine pyrophosphokinase: AWN65_08470.
2-trans,6-trans-Farnesal <=> Farnesoic acid. 2-trans,6-trans-Farnesal + NAD+ + H2O <=> Farnesoic acid + NADH + H+ (R08146, EC 1.2.1.3). Catalysed by aldehyde dehydrogenase (NAD+): AWN65_06195.
ADP-glucose <=> Amylose. ADP-glucose + Amylose <=> ADP + Amylose (R02421, EC 2.4.1.21). Catalysed by starch synthase: AWN65_01320.
L-Threonine <=> 2-Oxobutanoate. L-Threonine <=> 2-Oxobutanoate + Ammonia (R00996, EC 4.3.1.19). Catalysed by threonine dehydratase: AWN65_09725.
L-Cystathionine <=> L-Cysteine. L-Cystathionine + H2O <=> L-Cysteine + Ammonia + 2-Oxobutanoate (R01001, EC 4.4.1.1). Catalysed by cystathionine gamma-lyase: AWN65_01060.
7,8-Dihydroneopterin 3'-triphosphate <=> 6-Pyruvoyltetrahydropterin. 7,8-Dihydroneopterin 3'-triphosphate <=> 6-Pyruvoyltetrahydropterin + Triphosphate (R04286, EC 4.2.3.12). Catalysed by 6-pyruvoyltetrahydropterin/6-carboxytetrahydropterin synthase: AWN65_01480, AWN65_08575.
Ammonia <=> L-Glutamine. ATP + L-Glutamate + Ammonia <=> ADP + Orthophosphate + L-Glutamine (R00253, EC 6.3.1.2). Catalysed by glutamine synthetase: AWN65_06185.
(2R)-3-Sulfolactate <=> 3-Sulfopyruvate. (2R)-3-Sulfolactate + NAD+ <=> 3-Sulfopyruvate + NADH + H+ (R07136, EC 1.1.1.37). Catalysed by malate dehydrogenase: AWN65_04265.
N-Acetylornithine <=> L-Ornithine. N-Acetylornithine + H2O <=> Acetate + L-Ornithine (R00669, EC 3.5.1.16). Catalysed by acetylornithine deacetylase: AWN65_14365.
L-Arginine <=> L-Ornithine + Urea. L-Arginine + H2O <=> L-Ornithine + Urea (R00551, EC 3.5.3.1). Catalysed by arginase: AWN65_10555.
3-Dehydrosphinganine <=> Sphinganine. Sphinganine + NADP+ <=> 3-Dehydrosphinganine + NADPH + H+ (R02978, EC 1.1.1.102). Catalysed by 3-dehydrosphinganine reductase: AWN65_04695.
GTP <=> (8S)-3',8-Cyclo-7,8-dihydroguanosine 5'-triphosphate. GTP + S-Adenosyl-L-methionine + Reduced acceptor <=> (8S)-3',8-Cyclo-7,8-dihydroguanosine 5'-triphosphate + 5'-Deoxyadenosine + L-Methionine + Acceptor (R09394, EC 4.1.99.22). Catalysed by GTP 3',8-cyclase: AWN65_05970.
Precursor Z <=> Molybdopterin. Precursor Z + 2 Thiocarboxy-[sulfur-carrier protein] <=> Molybdopterin + 2 Sulfur-carrier protein (R09395, EC 2.8.1.12). Catalysed by molybdopterin synthase catalytic subunit: AWN65_05980.
Adenylated molybdopterin <=> Molybdoenzyme molybdenum cofactor. Adenylated molybdopterin + Molybdate <=> Molybdoenzyme molybdenum cofactor + AMP + H2O (R09735, EC 2.10.1.1). Catalysed by molybdopterin molybdotransferase: AWN65_06005.
L-Serine <=> Pyruvate. L-Serine <=> Pyruvate + Ammonia (R00220, EC 4.3.1.17, 4.3.1.19). Catalysed by L-serine dehydratase: AWN65_06675; threonine dehydratase: AWN65_09725.
3-Aminopropanal <=> beta-Alanine. 3-Aminopropanal + NAD+ + H2O <=> beta-Alanine + NADH + H+ (R00904, EC 1.2.1.3). Catalysed by aldehyde dehydrogenase (NAD+): AWN65_06195.
8-Amino-7-(carboxyamino)nonanoate <=> Dethiobiotin. 8-Amino-7-(carboxyamino)nonanoate + ATP <=> Dethiobiotin + ADP + Orthophosphate (R12934, EC 6.3.3.3). Catalysed by dethiobiotin synthetase: AWN65_01220.
UDP-2-acetamido-2-deoxy-alpha-D-ribo-hex-3-uluronate <=> UDP-2-acetamido-3-amino-2,3-dideoxy-alpha-D-glucuronate. UDP-2-acetamido-2-deoxy-alpha-D-ribo-hex-3-uluronate + L-Glutamate <=> UDP-2-acetamido-3-amino-2,3-dideoxy-alpha-D-glucuronate + 2-Oxoglutarate (R10141, EC 2.6.1.98). Catalysed by UDP-2-acetamido-2-deoxy-ribo-hexuluronate aminotransferase: AWN65_02095.
N4-Acetylaminobutanal <=> 4-Acetamidobutanoate. N4-Acetylaminobutanal + NAD+ + H2O <=> 4-Acetamidobutanoate + NADH + H+ (R05050, EC 1.2.1.3). Catalysed by aldehyde dehydrogenase (NAD+): AWN65_06195.
(S)-Malate <=> Pyruvate + CO2. (S)-Malate + NADP+ <=> Pyruvate + CO2 + NADPH + H+ (R00216, EC 1.1.1.40). Catalysed by malate dehydrogenase (oxaloacetate-decarboxylating)(NADP+): AWN65_12475.
UDP-alpha-D-galactose <=> UDP-glucose. UDP-glucose <=> UDP-alpha-D-galactose (R00291, EC 5.1.3.2). Catalysed by UDP-glucose 4-epimerase: AWN65_02100.
1-Acyl-sn-glycerol 3-phosphate <=> Phosphatidate. Phosphatidate + CoA <=> 1-Acyl-sn-glycerol 3-phosphate + Acyl-CoA (R02241, EC 2.3.1.51). Catalysed by 1-acyl-sn-glycerol-3-phosphate acyltransferase: AWN65_13060, AWN65_13145.
alpha-Carotene <=> Zeinoxanthin. alpha-Carotene + 2 Reduced ferredoxin + H+ + Oxygen <=> Zeinoxanthin + 2 Oxidized ferredoxin + H2O (R07530, EC 1.14.15.24). Catalysed by beta-carotene 3-hydroxylase: AWN65_02760.
Canthaxanthin <=> Phoenicoxanthin. Canthaxanthin + 2 Reduced ferredoxin + H+ + Oxygen <=> Phoenicoxanthin + 2 Oxidized ferredoxin + H2O (R07568, EC 1.14.15.24). Catalysed by beta-carotene 3-hydroxylase: AWN65_02760.
Phoenicoxanthin <=> Astaxanthin. Phoenicoxanthin + 2 Reduced ferredoxin + H+ + Oxygen <=> Astaxanthin + 2 Oxidized ferredoxin + H2O (R07572, EC 1.14.15.24). Catalysed by beta-carotene 3-hydroxylase: AWN65_02760.
1,6-Anhydro-N-acetyl-beta-muramate <=> N-Acetylmuramic acid 6-phosphate. ATP + 1,6-Anhydro-N-acetyl-beta-muramate + H2O <=> ADP + N-Acetylmuramic acid 6-phosphate (R12755, EC 2.7.1.170). Catalysed by anhydro-N-acetylmuramic acid kinase: AWN65_03750.
alpha-D-Glucose 6-phosphate <=> D-Glucose 1-phosphate. D-Glucose 1-phosphate <=> alpha-D-Glucose 6-phosphate (R00959, EC 5.4.2.2). Catalysed by phosphoglucomutase: AWN65_08840.
L-Arogenate <=> L-Phenylalanine. L-Arogenate <=> L-Phenylalanine + H2O + CO2 (R00691, EC 4.2.1.51). Catalysed by prephenate dehydratase: AWN65_02190.
L-Glutamate 5-semialdehyde <=> L-Glutamate. L-Glutamate 5-semialdehyde + NADP+ + H2O <=> L-Glutamate + NADPH + H+ (R13148, EC 1.2.1.88). Catalysed by 1-pyrroline-5-carboxylate dehydrogenase: AWN65_01770.
D-Glucose 1-phosphate <=> D-Glucose 6-phosphate (R08639, EC 5.4.2.2). Catalysed by phosphoglucomutase: AWN65_08840.
UDP-N-acetyl-alpha-D-glucosamine <=> UDP-N-acetyl-D-mannosamine (R00420, EC 5.1.3.14). Catalysed by UDP-N-acetylglucosamine 2-epimerase (non-hydrolysing): AWN65_10350.
Hexadecanoic acid <=> Palmitoyl-CoA. ATP + Hexadecanoic acid + CoA <=> AMP + Palmitoyl-CoA + Diphosphate (R01280, EC 6.2.1.3). Catalysed by long-chain-fatty-acid---CoA ligase: AWN65_07795.
Ubiquinone + NADH + H+ => Ubiquinol + NAD+. Ubiquinone + NADH + H+ + 4 H+ <=> Ubiquinol + NAD+ + 4 H+ (R11945, EC 7.1.1.2). Catalysed by NADH-quinone oxidoreductase subunit A: AWN65_01530; NADH-quinone oxidoreductase subunit B: AWN65_01535; NADH-quinone oxidoreductase subunit C: AWN65_01540; NADH-quinone oxidoreductase subunit D: AWN65_01545; NADH-quinone oxidoreductase subunit E: AWN65_01550; NADH-quinone oxidoreductase subunit F: AWN65_01555; NADH-quinone oxidoreductase subunit G: AWN65_01560; NADH-quinone oxidoreductase subunit H: AWN65_01565; NADH-quinone oxidoreductase subunit I: AWN65_01575; NADH-quinone oxidoreductase subunit J: AWN65_01580; NADH-quinone oxidoreductase subunit K: AWN65_01585; NADH-quinone oxidoreductase subunit L: AWN65_01590, AWN65_02975; NADH-quinone oxidoreductase subunit M: AWN65_01595; NADH-quinone oxidoreductase subunit N: AWN65_01600.
D-Ribose 5-phosphate <=> 5-Phospho-alpha-D-ribose 1-diphosphate. ATP + D-Ribose 5-phosphate <=> AMP + 5-Phospho-alpha-D-ribose 1-diphosphate (R01049, EC 2.7.6.1). Catalysed by ribose-phosphate pyrophosphokinase: AWN65_00885, AWN65_12405.
2-Oxoadipate <=> Glutaryl-CoA. 2-Oxoadipate + CoA + NAD+ <=> Glutaryl-CoA + CO2 + NADH + H+ (R01933, EC 1.2.1.-). Catalysed by dihydrolipoyl dehydrogenase: AWN65_04745, AWN65_06450; 2-oxoglutarate dehydrogenase E2 component (dihydrolipoamide succinyltransferase): AWN65_08035, AWN65_13220.
Cadaverine <=> N-Hydroxycadaverine. Cadaverine + FADH2 + Oxygen <=> N-Hydroxycadaverine + FAD + H2O (R13598, EC 1.14.13.-). Catalysed by putrescine/cadaverine/1,3-diaminopropane N-hydroxylase: AWN65_10930.
Malonyl-[acyl-carrier protein] + Hexadecanoyl-[acp] <=> 3-Oxostearoyl-[acp]. Hexadecanoyl-[acp] + Malonyl-[acyl-carrier protein] <=> 3-Oxostearoyl-[acp] + Acyl-carrier protein + CO2 (R07762, EC 2.3.1.179, 2.3.1.41). Catalysed by 3-oxoacyl-[acyl-carrier-protein] synthase I: AWN65_03035, AWN65_03095; 3-oxoacyl-[acyl-carrier-protein] synthase II: AWN65_01130, AWN65_03110.
3-Oxostearoyl-[acp] <=> (3R)-3-Hydroxyoctadecanoyl-[acyl-carrier protein]. 3-Oxostearoyl-[acp] + NADPH + H+ <=> (3R)-3-Hydroxyoctadecanoyl-[acyl-carrier protein] + NADP+ (R07763, EC 1.1.1.100). Catalysed by 3-oxoacyl-[acyl-carrier protein] reductase: AWN65_03030, AWN65_05390.
(3R)-3-Hydroxyoctadecanoyl-[acyl-carrier protein] <=> (2E)-Octadecenoyl-[acp]. (3R)-3-Hydroxyoctadecanoyl-[acyl-carrier protein] <=> (2E)-Octadecenoyl-[acp] + H2O (R07764, EC 2.3.1.-, 4.2.1.-). Catalysed by 3-hydroxyacyl-[acyl-carrier-protein] dehydratase: AWN65_03140.
(2E)-Octadecenoyl-[acp] <=> Octadecanoyl-[acyl-carrier protein]. (2E)-Octadecenoyl-[acp] + NADH + H+ <=> Octadecanoyl-[acyl-carrier protein] + NAD+ (R07765, EC 1.3.1.9). Catalysed by enoyl-[acyl-carrier protein] reductase II: AWN65_04175.
Links beta-Carotene and Zeaxanthin. beta-Carotene + 4 Reduced ferredoxin + 2 H+ + 2 Oxygen <=> Zeaxanthin + 4 Oxidized ferredoxin + 2 H2O (R09747, EC 1.14.15.24). Catalysed by beta-carotene 3-hydroxylase: AWN65_02760.
Acyl-carrier protein <=> Pantetheine 4'-phosphate. Acyl-carrier protein + H2O <=> Pantetheine 4'-phosphate + Apo-[acyl-carrier protein] (R01623, EC 3.1.4.14). Catalysed by acyl carrier protein phosphodiesterase: AWN65_07240.
Hexadecanoyl-[acp] <=> Hexadecenoyl-[acyl-carrier protein]. Hexadecanoyl-[acp] + 2 Reduced ferredoxin + Oxygen + 2 H+ <=> Hexadecenoyl-[acyl-carrier protein] + 2 Oxidized ferredoxin + 2 H2O (R08161, EC 1.14.19.2). Catalysed by acyl-[acyl-carrier protein] desaturase: AWN65_13150.
Acetoacetyl-CoA <=> Acetoacetate. Succinyl-CoA + Acetoacetate <=> Succinate + Acetoacetyl-CoA (R00410, EC 2.8.3.5). Catalysed by 3-oxoacid CoA-transferase subunit A: AWN65_00110; 3-oxoacid CoA-transferase subunit B: AWN65_00120.
Acetoacetyl-CoA <=> (S)-3-Hydroxybutanoyl-CoA. (S)-3-Hydroxybutanoyl-CoA + NADP+ <=> Acetoacetyl-CoA + NADPH + H+ (R01976, EC 1.1.1.157). Catalysed by 3-hydroxybutyryl-CoA dehydrogenase: AWN65_02485.
Crotonoyl-CoA <=> Butanoyl-CoA. Butanoyl-CoA + NAD+ <=> Crotonoyl-CoA + NADH + H+ (R01171, EC 1.3.1.44). Catalysed by enoyl-[acyl-carrier protein] reductase / trans-2-enoyl-CoA reductase (NAD+): AWN65_03470.
Propanoyl-CoA <=> 2-Methylacetoacetyl-CoA. Propanoyl-CoA + Acetyl-CoA <=> CoA + 2-Methylacetoacetyl-CoA (R00927, EC 2.3.1.16). Catalysed by acetyl-CoA acyltransferase: AWN65_04130.
Fumarate <=> L-Aspartate. L-Aspartate <=> Fumarate + Ammonia (R00490, EC 4.3.1.1). Catalysed by aspartate ammonia-lyase: aspA (AWN65_08815).
L-Glutamate <=> L-Glutamine. L-Glutamine + H2O <=> L-Glutamate + Ammonia (R00256, EC 6.3.5.5). Catalysed by carbamoyl-phosphate synthase large subunit: AWN65_08770; carbamoyl-phosphate synthase small subunit: AWN65_10670.
2-Oxoglutaramate <=> 2-Oxoglutarate. 2-Oxoglutaramate + H2O <=> 2-Oxoglutarate + Ammonia (R00269, EC 3.5.1.3). Catalysed by omega-amidase: AWN65_13815.
L-Glutamate <=> D-Glutamate (R00260, EC 5.1.1.3). Catalysed by glutamate racemase: AWN65_12260.
L-Glutamate <=> (S)-1-Pyrroline-5-carboxylate. (S)-1-Pyrroline-5-carboxylate + NAD+ + 2 H2O <=> L-Glutamate + NADH + H+ (R00707, EC 1.2.1.88). Catalysed by 1-pyrroline-5-carboxylate dehydrogenase: AWN65_01770.
(4R)-4-Hydroxy-2-oxoglutarate <=> L-erythro-4-Hydroxyglutamate. L-erythro-4-Hydroxyglutamate + 2-Oxoglutarate <=> (4R)-4-Hydroxy-2-oxoglutarate + L-Glutamate (R05052, EC 2.6.1.1). Catalysed by aspartate aminotransferase: AWN65_01785, AWN65_06075.
L-erythro-4-Hydroxyglutamate <=> L-1-Pyrroline-3-hydroxy-5-carboxylate. L-1-Pyrroline-3-hydroxy-5-carboxylate + NAD+ + 2 H2O <=> L-erythro-4-Hydroxyglutamate + NADH + H+ (R04444, EC 1.2.1.88). Catalysed by 1-pyrroline-5-carboxylate dehydrogenase: AWN65_01770.
L-erythro-4-Hydroxyglutamate <=> L-1-Pyrroline-3-hydroxy-5-carboxylate. L-1-Pyrroline-3-hydroxy-5-carboxylate + NADP+ + 2 H2O <=> L-erythro-4-Hydroxyglutamate + NADPH + H+ (R04445, EC 1.2.1.88). Catalysed by 1-pyrroline-5-carboxylate dehydrogenase: AWN65_01770.
L-erythro-4-Hydroxyglutamate <=> L-4-Hydroxyglutamate semialdehyde. L-erythro-4-Hydroxyglutamate + NADH + H+ <=> L-4-Hydroxyglutamate semialdehyde + NAD+ + H2O (R05051, EC 1.2.1.88). Catalysed by 1-pyrroline-5-carboxylate dehydrogenase: AWN65_01770.
Glycine <=> L-2-Amino-3-oxobutanoic acid. Acetyl-CoA + Glycine <=> CoA + L-2-Amino-3-oxobutanoic acid (R00371, EC 2.3.1.29). Catalysed by glycine C-acetyltransferase: AWN65_07085, AWN65_13900.
Glycine <=> L-Threonine. L-Threonine <=> Glycine + Acetaldehyde (R00751, EC 4.1.2.48). Catalysed by threonine aldolase: AWN65_06480.
Acetate <=> Acetyl adenylate. ATP + Acetate <=> Diphosphate + Acetyl adenylate (R00316, EC 6.2.1.1). Catalysed by acetyl-CoA synthetase: AWN65_04920.
Acetyl adenylate <=> Acetyl-CoA. Acetyl adenylate + CoA <=> AMP + Acetyl-CoA (R00236, EC 6.2.1.1). Catalysed by acetyl-CoA synthetase: AWN65_04920.
Acetaldehyde <=> Acetate. Acetaldehyde + NAD+ + H2O <=> Acetate + NADH + H+ (R00710, EC 1.2.1.3). Catalysed by aldehyde dehydrogenase (NAD+): AWN65_06195.
alpha-D-Ribose 1,2-cyclic phosphate 5-phosphate <=> D-Ribose 1,5-bisphosphate. alpha-D-Ribose 1,2-cyclic phosphate 5-phosphate + H2O <=> D-Ribose 1,5-bisphosphate (R10205, EC 3.1.4.55). Catalysed by phosphoribosyl 1,2-cyclic phosphate phosphodiesterase: AWN65_07450.
Pyruvate <=> Acetyl-CoA. Pyruvate + CoA + NAD+ <=> Acetyl-CoA + CO2 + NADH + H+ (R00209, EC 1.2.1.104). Catalysed by pyruvate dehydrogenase E1 component subunit alpha: AWN65_09855; pyruvate dehydrogenase E1 component subunit beta: AWN65_11705; dihydrolipoyl dehydrogenase: AWN65_04745, AWN65_06450; pyruvate dehydrogenase E2 component (dihydrolipoyllysine-residue acetyltransferase): AWN65_09850.
Pyruvate <=> L-Cysteine. L-Cysteine + H2O <=> Hydrogen sulfide + Pyruvate + Ammonia (R00782, EC 4.4.1.1, 4.4.1.13). Catalysed by cystathionine gamma-lyase: AWN65_01060; cysteine-S-conjugate beta-lyase: AWN65_11655.
L-Cystine <=> Thiocysteine. L-Cystine + H2O <=> Pyruvate + Ammonia + Thiocysteine (R02408, EC 4.4.1.1, 4.4.1.13). Catalysed by cystathionine gamma-lyase: AWN65_01060; cysteine-S-conjugate beta-lyase: AWN65_11655.
L-Cysteate <=> 3-Sulfopyruvate. L-Cysteate + 2-Oxoglutarate <=> 3-Sulfopyruvate + L-Glutamate (R02433, EC 2.6.1.1). Catalysed by aspartate aminotransferase: AWN65_01785, AWN65_06075.
D-Alanine <=> D-Alanyl-D-alanine. ATP + 2 D-Alanine <=> ADP + Orthophosphate + D-Alanyl-D-alanine (R01150, EC 6.3.2.4). Catalysed by D-alanine-D-alanine ligase: AWN65_03640.
3-Sulfinylpyruvate <=> 3-Sulfino-L-alanine. 3-Sulfino-L-alanine + 2-Oxoglutarate <=> 3-Sulfinylpyruvate + L-Glutamate (R02619, EC 2.6.1.1). Catalysed by aspartate aminotransferase: AWN65_01785, AWN65_06075.
L-Cysteine + [Enzyme]-cysteine <=> [Enzyme]-S-sulfanylcysteine. [Enzyme]-cysteine + L-Cysteine <=> [Enzyme]-S-sulfanylcysteine + L-Alanine (R07460, EC 2.8.1.7). Catalysed by cysteine desulfurase: AWN65_04610.
Mercaptopyruvate <=> L-Cysteine. L-Cysteine + 2-Oxoglutarate <=> Mercaptopyruvate + Glutamate (R00896, EC 2.6.1.1). Catalysed by aspartate aminotransferase: AWN65_01785, AWN65_06075.
Methylglyoxal <=> Hydroxyacetone. Methylglyoxal + NADPH + H+ <=> Hydroxyacetone + NADP+ (R02528, EC 1.1.1.-). Catalysed by NADP-dependent alcohol dehydrogenase: AWN65_00925.
Phosphoenolpyruvate <=> Pyruvate. Nucleoside triphosphate + Pyruvate <=> NDP + Phosphoenolpyruvate (R02320, EC 2.7.1.40). Catalysed by pyruvate kinase: AWN65_01235.
Oxaloacetate <=> L-Aspartate. L-Aspartate + H2O + Oxygen <=> Oxaloacetate + Ammonia + Hydrogen peroxide (R00357, EC 1.4.3.16). Catalysed by L-aspartate oxidase: AWN65_02500.
L-Threonine O-3-phosphate <=> D-1-Aminopropan-2-ol O-phosphate. L-Threonine O-3-phosphate <=> D-1-Aminopropan-2-ol O-phosphate + CO2 (R06530, EC 4.1.1.81). Catalysed by threonine-phosphate decarboxylase: AWN65_05175.
2-Oxoglutarate <=> Succinyl-CoA. 2-Oxoglutarate + CoA + NAD+ <=> Succinyl-CoA + CO2 + NADH + H+ (R08549, EC 1.2.1.105). Catalysed by 2-oxoglutarate dehydrogenase E1 component: AWN65_13215; dihydrolipoyl dehydrogenase: AWN65_04745, AWN65_06450; 2-oxoglutarate dehydrogenase E2 component (dihydrolipoamide succinyltransferase): AWN65_08035, AWN65_13220.
(S)-Methylmalonate semialdehyde <=> Methylmalonate. (S)-Methylmalonate semialdehyde + NAD+ + H2O <=> Methylmalonate + NADH + H+ (R03869, EC 1.2.1.3). Catalysed by aldehyde dehydrogenase (NAD+): AWN65_06195.
D-Phenylalanine <=> Phenylpyruvate. D-Phenylalanine + H2O + Quinone <=> Phenylpyruvate + Ammonia + Hydroquinone (R01374, EC 1.4.5.1). Catalysed by D-amino-acid dehydrogenase: AWN65_09590.
Phenylpyruvate <=> 2-Hydroxyphenylacetate. Phenylpyruvate + Oxygen <=> 2-Hydroxyphenylacetate + CO2 (R01372, EC 1.13.11.27). Catalysed by 4-hydroxyphenylpyruvate dioxygenase: AWN65_12650.
L-Phenylalanine <=> 2-Phenylacetamide. L-Phenylalanine + Oxygen <=> 2-Phenylacetamide + CO2 (R00698, EC 1.11.1.21). Catalysed by catalase-peroxidase: AWN65_04380.
L-Phenylalanine <=> L-Tyrosine. Tetrahydrobiopterin + L-Phenylalanine + Oxygen <=> Dihydrobiopterin + L-Tyrosine + H2O (R01795, EC 1.14.16.1). Catalysed by phenylalanine-4-hydroxylase: AWN65_09475.
4-Coumaryl alcohol <=> p-Hydroxyphenyl lignin (R04007, EC 1.11.1.21). Catalysed by catalase-peroxidase: AWN65_04380.
Coniferyl alcohol <=> Guaiacyl lignin (R02596, EC 1.11.1.21). Catalysed by catalase-peroxidase: AWN65_04380.
Sinapyl alcohol <=> Syringyl lignin (R03919, EC 1.11.1.21). Catalysed by catalase-peroxidase: AWN65_04380.
Itaconate <=> Itaconyl-CoA. ATP + Itaconate + CoA <=> ADP + Orthophosphate + Itaconyl-CoA (R02404, EC 6.2.1.5). Catalysed by succinyl-CoA synthetase alpha subunit: AWN65_07800; succinyl-CoA synthetase beta subunit: sucC.
Glycerone phosphate <=> Methylglyoxal. Glycerone phosphate <=> Methylglyoxal + Orthophosphate (R01016, EC 4.2.3.3). Catalysed by methylglyoxal synthase: AWN65_04560.
GTP <=> Guanosine 3'-diphosphate 5'-triphosphate. ATP + GTP <=> AMP + Guanosine 3'-diphosphate 5'-triphosphate (R00429, EC 2.7.6.5). Catalysed by GTP diphosphokinase / guanosine-3',5'-bis(diphosphate) 3'-diphosphatase: AWN65_06125.
Guanosine 3'-diphosphate 5'-triphosphate <=> Guanosine 3',5'-bis(diphosphate). Guanosine 3'-diphosphate 5'-triphosphate + H2O <=> Guanosine 3',5'-bis(diphosphate) + Orthophosphate (R03409, EC 3.6.1.11, 3.6.1.40). Catalysed by exopolyphosphatase / guanosine-5'-triphosphate,3'-diphosphate pyrophosphatase: AWN65_05425.
Guanosine 3',5'-bis(diphosphate) <=> GDP. Guanosine 3',5'-bis(diphosphate) + H2O <=> GDP + Diphosphate (R00336, EC 3.1.7.2). Catalysed by GTP diphosphokinase / guanosine-3',5'-bis(diphosphate) 3'-diphosphatase: AWN65_06125.
GDP <=> GTP. GTP + Pyruvate <=> GDP + Phosphoenolpyruvate (R00430, EC 2.7.1.40). Catalysed by pyruvate kinase: AWN65_01235.
Guanine <=> GMP. GMP + Diphosphate <=> Guanine + 5-Phospho-alpha-D-ribose 1-diphosphate (R01229, EC 2.4.2.8). Catalysed by hypoxanthine phosphoribosyltransferase: AWN65_11030.
Xanthine <=> Xanthosine 5'-phosphate. Xanthosine 5'-phosphate + Diphosphate <=> Xanthine + 5-Phospho-alpha-D-ribose 1-diphosphate (R02142, EC 2.4.2.8). Catalysed by hypoxanthine phosphoribosyltransferase: AWN65_11030.
Xanthosine 5'-phosphate <=> Xanthosine. Xanthosine 5'-phosphate + H2O <=> Xanthosine + Orthophosphate (R02719, EC 3.1.3.5). Catalysed by 5'-nucleotidase: AWN65_03425; 5'/3'-nucleotidase: AWN65_11940.
Xanthosine <=> Xanthine. Xanthosine + Orthophosphate <=> Xanthine + alpha-D-Ribose 1-phosphate (R02297, EC 2.4.2.1). Catalysed by purine-nucleoside phosphorylase: AWN65_05485.
dGTP <=> dGMP. dGTP + H2O <=> dGMP + Diphosphate (R01855, EC 3.6.1.-). Catalysed by XTP/dITP diphosphohydrolase: AWN65_07440.
dGTP <=> Deoxyguanosine. dGTP + H2O <=> Deoxyguanosine + Triphosphate (R01856, EC 3.1.5.1). Catalysed by dGTPase: AWN65_12560.
Deoxyguanosine <=> dGMP. dGMP + H2O <=> Deoxyguanosine + Orthophosphate (R01968, EC 3.1.3.5). Catalysed by 5'-nucleotidase: AWN65_03425; 5'/3'-nucleotidase: AWN65_11940.
Deoxyguanosine <=> Guanine. Deoxyguanosine + Orthophosphate <=> Guanine + 2-Deoxy-D-ribose 1-phosphate (R01969, EC 2.4.2.1). Catalysed by purine-nucleoside phosphorylase: AWN65_05485.
Dihydrofolate <=> Folate. Dihydrofolate + NAD+ <=> Folate + NADH + H+ (R02235, EC 1.5.1.3). Catalysed by dihydrofolate reductase: AWN65_11680.
Folate <=> Tetrahydrofolate. Tetrahydrofolate + 2 NAD+ <=> Folate + 2 NADH + 2 H+ (R00937, EC 1.5.1.3). Catalysed by dihydrofolate reductase: AWN65_11680.
Folinic acid <=> 5,10-Methenyltetrahydrofolate. ATP + Folinic acid + H+ <=> ADP + Orthophosphate + 5,10-Methenyltetrahydrofolate (R02301, EC 6.3.3.2). Catalysed by 5-formyltetrahydrofolate cyclo-ligase: AWN65_13915.
Tetrahydrofolate <=> 10-Formyltetrahydrofolate. L-Methionyl-tRNA + 10-Formyltetrahydrofolate <=> Tetrahydrofolate + N-Formylmethionyl-tRNA (R03940, EC 2.1.2.9). Catalysed by methionyl-tRNA formyltransferase: AWN65_05760, AWN65_08910.
Tetrahydrofolate <=> 5,10-Methenyltetrahydrofolate. 5'-Phosphoribosylglycinamide + 5,10-Methenyltetrahydrofolate + H2O <=> 5'-Phosphoribosyl-N-formylglycinamide + Tetrahydrofolate (R04326, EC 2.1.2.2). Catalysed by phosphoribosylglycinamide formyltransferase 1: AWN65_01120.
Folate <=> Tetrahydrofolate. Tetrahydrofolate + 2 NADP+ <=> Folate + 2 NADPH + 2 H+ (R00940, EC 1.5.1.3). Catalysed by dihydrofolate reductase: AWN65_11680.
Dihydrofolate <=> Folate. Dihydrofolate + NADP+ <=> Folate + NADPH + H+ (R02236, EC 1.5.1.3). Catalysed by dihydrofolate reductase: AWN65_11680.
Thiosulfate <=> Sulfite. Thiosulfate + Cyanide ion <=> Sulfite + Thiocyanate (R01931, EC 2.8.1.1). Catalysed by thiosulfate sulfurtransferase: AWN65_09480.
Adenosine <=> Adenine. Adenosine + Orthophosphate <=> Adenine + alpha-D-Ribose 1-phosphate (R01561, EC 2.4.2.1). Catalysed by purine-nucleoside phosphorylase: AWN65_05485.
AMP <=> Adenine. AMP + Diphosphate <=> Adenine + 5-Phospho-alpha-D-ribose 1-diphosphate (R00190, EC 2.4.2.7). Catalysed by adenine phosphoribosyltransferase: AWN65_06705.
dATP <=> dADP. dATP + Pyruvate <=> dADP + Phosphoenolpyruvate (R01138, EC 2.7.1.40). Catalysed by pyruvate kinase: AWN65_01235.
dADP <=> dAMP. ATP + dAMP <=> ADP + dADP (R01547, EC 2.7.4.3). Catalysed by adenylate kinase: AWN65_11025.
dAMP <=> Deoxyadenosine. dAMP + H2O <=> Deoxyadenosine + Orthophosphate (R02088, EC 3.1.3.5). Catalysed by 5'-nucleotidase: AWN65_03425; 5'/3'-nucleotidase: AWN65_11940.
Deoxyadenosine <=> Adenine. Deoxyadenosine + Orthophosphate <=> Adenine + 2-Deoxy-D-ribose 1-phosphate (R02557, EC 2.4.2.1). Catalysed by purine-nucleoside phosphorylase: AWN65_05485.
dAMP <=> Deoxyadenosine. ATP + Deoxyadenosine <=> ADP + dAMP (R02089, EC 2.7.1.76). Catalysed by deoxyadenosine/deoxycytidine kinase: AWN65_11670.
L-Methionine <=> L-Methionine S-oxide. L-Methionine + Thioredoxin disulfide + H2O <=> L-Methionine S-oxide + Thioredoxin (R02025, EC 1.8.4.14). Catalysed by L-methionine (R)-S-oxide reductase: AWN65_02910.
Cob(I)yrinate a,c diamide <=> Adenosyl cobyrinate a,c diamide. Cob(I)yrinate a,c diamide + ATP <=> Adenosyl cobyrinate a,c diamide + Triphosphate (R05220, EC 2.5.1.17). Catalysed by cob(I)alamin adenosyltransferase: AWN65_05255, AWN65_08100.
1-(5'-Phosphoribosyl)-5-amino-4-imidazolecarboxamide <=> 5-Amino-4-imidazolecarboxyamide. 1-(5'-Phosphoribosyl)-5-amino-4-imidazolecarboxamide + Diphosphate <=> 5-Amino-4-imidazolecarboxyamide + 5-Phospho-alpha-D-ribose 1-diphosphate (R04378, EC 2.4.2.7). Catalysed by adenine phosphoribosyltransferase: AWN65_06705.
Hypoxanthine <=> Deoxyinosine. Deoxyinosine + Orthophosphate <=> Hypoxanthine + 2-Deoxy-D-ribose 1-phosphate (R02748, EC 2.4.2.1). Catalysed by purine-nucleoside phosphorylase: AWN65_05485.
IMP <=> Hypoxanthine. IMP + Diphosphate <=> Hypoxanthine + 5-Phospho-alpha-D-ribose 1-diphosphate (R01132, EC 2.4.2.8). Catalysed by hypoxanthine phosphoribosyltransferase: AWN65_11030.
Dimethylallyl diphosphate <=> tRNA containing 6-isopentenyladenosine. Dimethylallyl diphosphate + tRNA adenine <=> Diphosphate + tRNA containing 6-isopentenyladenosine (R01122, EC 2.5.1.75). Catalysed by tRNA dimethylallyltransferase: AWN65_02455.
3-Methyl-2-oxobutanoic acid <=> L-Valine. L-Valine + H2O + NAD+ <=> 3-Methyl-2-oxobutanoic acid + Ammonia + NADH + H+ (R01434, EC 1.4.1.9). Catalysed by leucine dehydrogenase: AWN65_07105.
3-Methyl-2-oxobutanoic acid <=> [Dihydrolipoyllysine-residue (2-methylpropanoyl)transferase] S-(2-methylpropanoyl)dihydrolipoyllysine. 3-Methyl-2-oxobutanoic acid + Enzyme N6-(lipoyl)lysine <=> [Dihydrolipoyllysine-residue (2-methylpropanoyl)transferase] S-(2-methylpropanoyl)dihydrolipoyllysine + CO2 (R01701, EC 1.2.4.4). Catalysed by 2-oxoisovalerate dehydrogenase E1 component: AWN65_05325.
2-Oxobutanoate <=> 2-(alpha-Hydroxypropyl)thiamine diphosphate. 2-Oxobutanoate + Thiamin diphosphate <=> 2-(alpha-Hydroxypropyl)thiamine diphosphate + CO2 (R10996, EC 1.2.4.4). Catalysed by 2-oxoisovalerate dehydrogenase E1 component: AWN65_05325.
2-(alpha-Hydroxypropyl)thiamine diphosphate <=> Enzyme N6-(S-propyldihydrolipoyl)lysine. 2-(alpha-Hydroxypropyl)thiamine diphosphate + Enzyme N6-(lipoyl)lysine <=> Enzyme N6-(S-propyldihydrolipoyl)lysine + Thiamin diphosphate (R10997, EC 1.2.4.4). Catalysed by 2-oxoisovalerate dehydrogenase E1 component: AWN65_05325.
(S)-3-Methyl-2-oxopentanoic acid <=> L-Isoleucine. L-Isoleucine + NAD+ + H2O <=> (S)-3-Methyl-2-oxopentanoic acid + Ammonia + NADH + H+ (R02196, EC 1.4.1.9). Catalysed by leucine dehydrogenase: AWN65_07105.
(S)-3-Methyl-2-oxopentanoic acid <=> [Dihydrolipoyllysine-residue (2-methylpropanoyl)transferase] S-(2-methylbutanoyl)dihydrolipoyllysine. (S)-3-Methyl-2-oxopentanoic acid + Enzyme N6-(lipoyl)lysine <=> [Dihydrolipoyllysine-residue (2-methylpropanoyl)transferase] S-(2-methylbutanoyl)dihydrolipoyllysine + CO2 (R04225, EC 1.2.4.4). Catalysed by 2-oxoisovalerate dehydrogenase E1 component: AWN65_05325.
D-Fructose 1-phosphate <=> Glycerone phosphate. D-Fructose 1-phosphate <=> Glycerone phosphate + D-Glyceraldehyde (R02568, EC 4.1.2.13). Catalysed by fructose-bisphosphate aldolase, class II: AWN65_11820.
CTP <=> CMP. CTP + H2O <=> CMP + Diphosphate (R00515, EC 3.6.1.-). Catalysed by nucleoside triphosphate pyrophosphatase: AWN65_02690.
CMP <=> Cytidine. CMP + H2O <=> Cytidine + Orthophosphate (R00511, EC 3.1.3.5). Catalysed by 5'-nucleotidase: AWN65_03425; 5'/3'-nucleotidase: AWN65_11940.
Cytidine <=> Uridine. Cytidine + H2O <=> Uridine + Ammonia (R01878, EC 3.5.4.5). Catalysed by cytidine deaminase: AWN65_09860.
CMP <=> Cytidine. ATP + Cytidine <=> ADP + CMP (R00513, EC 2.7.1.48). Catalysed by uridine kinase: AWN65_02625.
CMP <=> Cytidine. UTP + Cytidine <=> UDP + CMP (R00516). Catalysed by uridine kinase: AWN65_02625.
CMP <=> Cytidine. GTP + Cytidine <=> GDP + CMP (R00517, EC 2.7.1.48). Catalysed by uridine kinase: AWN65_02625.
CMP <=> Cytidine. dATP + Cytidine <=> dADP + CMP (R01548). Catalysed by uridine kinase: AWN65_02625.
CMP <=> Cytidine. dGTP + Cytidine <=> dGDP + CMP (R02091). Catalysed by uridine kinase: AWN65_02625.
CMP <=> Cytidine. dCTP + Cytidine <=> dCDP + CMP (R02371). Catalysed by uridine kinase: AWN65_02625.
CMP <=> Cytidine. dUTP + Cytidine <=> dUDP + CMP (R02372). Catalysed by uridine kinase: AWN65_02625.
CDP <=> CMP. ATP + CMP <=> ADP + CDP (R00512, EC 2.7.4.25). Catalysed by CMP/dCMP kinase: AWN65_07355.
dUMP <=> dCMP. dCMP + H2O <=> dUMP + Ammonia (R01663, EC 3.5.4.12). Catalysed by dCMP deaminase: AWN65_12520.
L-Serine <=> Dehydroalanine. L-Serine <=> Dehydroalanine + H2O (R00590, EC 4.3.1.17). Catalysed by L-serine dehydratase: AWN65_06675.
L-Serine <=> L-Cysteine. L-Serine + Hydrogen sulfide <=> L-Cysteine + H2O (R00891, EC 4.2.1.22). Catalysed by cystathionine beta-synthase: AWN65_06630, AWN65_09270.
L-Serine <=> 5,10-Methylenetetrahydromethanopterin. L-Serine + 5,6,7,8-Tetrahydromethanopterin <=> 5,10-Methylenetetrahydromethanopterin + Glycine + H2O (R09099, EC 2.1.2.1). Catalysed by glycine hydroxymethyltransferase: glyA.
Uroporphyrinogen I <=> Coproporphyrinogen I. Uroporphyrinogen I <=> Coproporphyrinogen I + 4 CO2 (R04972, EC 4.1.1.37). Catalysed by uroporphyrinogen decarboxylase: hemE.
Protoporphyrin <=> Magnesium protoporphyrin. ATP + Protoporphyrin + Magnesium cation + H2O <=> ADP + Orthophosphate + Magnesium protoporphyrin + 2 H+ (R03877, EC 6.6.1.1). Catalysed by magnesium chelatase subunit D: AWN65_05250.

The pathway described above: Metabolic pathways - Flavobacterium covae
KEGG pathway fcv01100
